Path2Models BMID000000141327: Steroid degradation
Organism: Enterobacter aerogenes (strain ATCC 13048 / DSM 30053 / JCM 1235 / KCTC 2190 / NBRC 13534 / NCIMB 10102 / NCTC 10006)
6 reactions.
The model assigns no subsystems; reactions are grouped by the KEGG pathway of their KEGG reaction, so a group may be only a fragment of its pathway. Arrows are two-way because the pipeline did not curate directions.

1. 4,5:9,10-diseco-3-hydroxy-5,9,17-trioxoandrosta-1(10),2-diene-4-oate hydrolase ( (2Z,4Z)-2-hydroxyhexa-2,4-dienoate-forming) (MNXR61251_i), EC 3.7.1.17
   H2O + 3-Hydroxy-5,9,17-trioxo-4,5:9,10-disecoandrosta-1(10),2-dien-4-oate ⇌ H(+) + 2-Hydroxy-cis-hex-2,4-dienoate + 9,17-dioxo-1,2,3,4,10,19-hexanorandrostan-5-oate  (intracellular)

2. 3,4-Dihydroxy-9,10-secoandrosta-1,3,5(10)-triene-9,17-dione:oxygen 4,5-oxidoreductase (decyclizing) (MNXR56775_i), EC 1.13.11.25
   H(+) + 3-Hydroxy-5,9,17-trioxo-4,5:9,10-disecoandrosta-1(10),2-dien-4-oate ⇌ 3,4-dihydroxy-9,10-secoandrosta-1,3,5(10)-triene-9,17-dione + dioxygen  (intracellular)

3. 3-hydroxy-9,10-secoandrosta-1,3,5(10)-triene-9,17-dione,FMNH2:oxygen oxidoreductase (MNXR61233_i), EC 1.14.14.12
   H(+) + H2O + 3,4-dihydroxy-9,10-secoandrosta-1,3,5(10)-triene-9,17-dione + flavin mononucleotide ⇌ FMNH2 + dioxygen + 3-hydroxy-9,10-secoandrosta-1,3,5(10)-triene-9,17-dione  (intracellular)

4. R09885 (MNXR19078_i)
   3-hydroxy-9,10-secoandrosta-1,3,5(10)-triene-9,17-dione ⇌ 9alpha-hydroxyandrosta-1,4-diene-3,17-dione  (intracellular)

5. androsta-1,4-diene-3,17-dione,NADH:oxygen oxidoreductase (9alpha-hydroxylating) (MNXR19062_i), EC 1.14.13.142
   H2O + 9alpha-hydroxyandrosta-1,4-diene-3,17-dione + NAD(+) ⇌ H(+) + NADH(2-) + androsta-1,4-diene-3,17-dione + dioxygen  (intracellular)

6. androstenedione:acceptor Delta1-oxidoreductase (MNXR58216_i), EC 1.3.99.4
   androstenedione + an oxidized electron acceptor ⇌ AH2 + androsta-1,4-diene-3,17-dione  (intracellular)